Pathway: Metabolic pathways - Chryseobacterium sp. T16E-39 (part 5 of 6)
KEGG pathway chry01100
Organism: Chryseobacterium sp. T16E-39 (Prokaryotes > Bacteria > Bacteroidota > Chryseobacterium)
The steps and any description are KEGG's general ones. This genome's genes are matched to them by orthology.

## Further reactions
CoA <=> Acyl-carrier protein. CoA + Apo-[acyl-carrier protein] <=> Adenosine 3',5'-bisphosphate + Acyl-carrier protein (R01625, EC 2.7.8.-). Catalysed by 4'-phosphopantetheinyl transferase: CEY12_01655.
Acyl-carrier protein <=> Pantetheine 4'-phosphate. Acyl-carrier protein + H2O <=> Pantetheine 4'-phosphate + Apo-[acyl-carrier protein] (R01623, EC 3.1.4.14). Catalysed by acyl carrier protein phosphodiesterase: CEY12_11170.
Hexadecanoyl-[acp] <=> Hexadecenoyl-[acyl-carrier protein]. Hexadecanoyl-[acp] + 2 Reduced ferredoxin + Oxygen + 2 H+ <=> Hexadecenoyl-[acyl-carrier protein] + 2 Oxidized ferredoxin + 2 H2O (R08161, EC 1.14.19.2). Catalysed by acyl-[acyl-carrier protein] desaturase: CEY12_02235.
Acetoacetyl-CoA <=> Acetoacetate. Succinyl-CoA + Acetoacetate <=> Succinate + Acetoacetyl-CoA (R00410, EC 2.8.3.5). Catalysed by 3-oxoacid CoA-transferase subunit A: CEY12_21520; 3-oxoacid CoA-transferase subunit B: CEY12_21530.
Acetoacetyl-CoA <=> (S)-3-Hydroxybutanoyl-CoA. (S)-3-Hydroxybutanoyl-CoA + NADP+ <=> Acetoacetyl-CoA + NADPH + H+ (R01976, EC 1.1.1.157). Catalysed by 3-hydroxybutyryl-CoA dehydrogenase: CEY12_06860, CEY12_17420.
Episterol <=> 5,7,24(28)-Ergostatrienol. Episterol + 2 Ferrocytochrome b5 + Oxygen + 2 H+ <=> 5,7,24(28)-Ergostatrienol + 2 Ferricytochrome b5 + 2 H2O (R07505). Catalysed by Delta7-sterol 5-desaturase: CEY12_01120.
Propanoyl-CoA <=> 2-Methylacetoacetyl-CoA. Propanoyl-CoA + Acetyl-CoA <=> CoA + 2-Methylacetoacetyl-CoA (R00927, EC 2.3.1.16). Catalysed by acetyl-CoA acyltransferase: CEY12_02645.
Fumarate <=> L-Aspartate. L-Aspartate <=> Fumarate + Ammonia (R00490, EC 4.3.1.1). Catalysed by aspartate ammonia-lyase: aspA (CEY12_19755).
L-Glutamate <=> L-Glutamine. L-Glutamine + H2O <=> L-Glutamate + Ammonia (R00256, EC 3.5.1.2, 6.3.5.5). Catalysed by glutaminase: glsA (CEY12_07820); carbamoyl-phosphate synthase large subunit: CEY12_00490; carbamoyl-phosphate synthase small subunit: CEY12_00480.
2-Oxoglutaramate <=> 2-Oxoglutarate. 2-Oxoglutaramate + H2O <=> 2-Oxoglutarate + Ammonia (R00269, EC 3.5.1.3). Catalysed by omega-amidase: CEY12_13640.
L-Glutamate <=> D-Glutamate (R00260, EC 5.1.1.3). Catalysed by glutamate racemase: CEY12_17950.
L-Glutamate <=> (S)-1-Pyrroline-5-carboxylate. (S)-1-Pyrroline-5-carboxylate + NAD+ + 2 H2O <=> L-Glutamate + NADH + H+ (R00707, EC 1.2.1.88). Catalysed by 1-pyrroline-5-carboxylate dehydrogenase: pruA.
(4R)-4-Hydroxy-2-oxoglutarate <=> L-erythro-4-Hydroxyglutamate. L-erythro-4-Hydroxyglutamate + 2-Oxoglutarate <=> (4R)-4-Hydroxy-2-oxoglutarate + L-Glutamate (R05052, EC 2.6.1.1). Catalysed by aspartate aminotransferase: CEY12_02095, CEY12_04675, CEY12_10485.
L-erythro-4-Hydroxyglutamate <=> L-1-Pyrroline-3-hydroxy-5-carboxylate. L-1-Pyrroline-3-hydroxy-5-carboxylate + NAD+ + 2 H2O <=> L-erythro-4-Hydroxyglutamate + NADH + H+ (R04444, EC 1.2.1.88). Catalysed by 1-pyrroline-5-carboxylate dehydrogenase: pruA.
L-erythro-4-Hydroxyglutamate <=> L-1-Pyrroline-3-hydroxy-5-carboxylate. L-1-Pyrroline-3-hydroxy-5-carboxylate + NADP+ + 2 H2O <=> L-erythro-4-Hydroxyglutamate + NADPH + H+ (R04445, EC 1.2.1.88). Catalysed by 1-pyrroline-5-carboxylate dehydrogenase: pruA.
L-erythro-4-Hydroxyglutamate <=> L-4-Hydroxyglutamate semialdehyde. L-erythro-4-Hydroxyglutamate + NADH + H+ <=> L-4-Hydroxyglutamate semialdehyde + NAD+ + H2O (R05051, EC 1.2.1.88). Catalysed by 1-pyrroline-5-carboxylate dehydrogenase: pruA.
Glycine <=> L-2-Amino-3-oxobutanoic acid. Acetyl-CoA + Glycine <=> CoA + L-2-Amino-3-oxobutanoic acid (R00371, EC 2.3.1.29). Catalysed by glycine C-acetyltransferase: CEY12_01915, CEY12_04600, kbl (CEY12_21640).
Glycine <=> L-Threonine. L-Threonine <=> Glycine + Acetaldehyde (R00751, EC 4.1.2.48). Catalysed by threonine aldolase: CEY12_04485.
L-Aspartate <=> D-Aspartate (R00491, EC 5.1.1.13). Catalysed by aspartate racemase: CEY12_03290.
Acetate <=> Acetyl adenylate. ATP + Acetate <=> Diphosphate + Acetyl adenylate (R00316, EC 6.2.1.1). Catalysed by acetyl-CoA synthetase: acs.
Acetyl adenylate <=> Acetyl-CoA. Acetyl adenylate + CoA <=> AMP + Acetyl-CoA (R00236, EC 6.2.1.1). Catalysed by acetyl-CoA synthetase: acs.
Acetaldehyde <=> Acetate. Acetaldehyde + NAD+ + H2O <=> Acetate + NADH + H+ (R00710, EC 1.2.1.3). Catalysed by aldehyde dehydrogenase (NAD+): CEY12_05095, CEY12_05780, CEY12_08195.
Acetaldehyde <=> Acetate. Acetaldehyde + NADP+ + H2O <=> Acetate + NADPH + H+ (R00711, EC 1.2.1.-). Catalysed by aldehyde dehydrogenase: CEY12_08740.
alpha-D-Ribose 1,2-cyclic phosphate 5-phosphate <=> D-Ribose 1,5-bisphosphate. alpha-D-Ribose 1,2-cyclic phosphate 5-phosphate + H2O <=> D-Ribose 1,5-bisphosphate (R10205, EC 3.1.4.55). Catalysed by phosphoribosyl 1,2-cyclic phosphate phosphodiesterase: CEY12_20810.
Pyruvate <=> Acetyl-CoA. Pyruvate + CoA + NAD+ <=> Acetyl-CoA + CO2 + NADH + H+ (R00209, EC 1.2.1.104). Catalysed by pyruvate dehydrogenase E1 component subunit alpha: pdhA (CEY12_02365); pyruvate dehydrogenase E1 component subunit beta: CEY12_10185; dihydrolipoyl dehydrogenase: lpdA; pyruvate dehydrogenase E2 component (dihydrolipoyllysine-residue acetyltransferase): CEY12_02370.
Pyruvate <=> L-Cysteine. L-Cysteine + H2O <=> Hydrogen sulfide + Pyruvate + Ammonia (R00782, EC 4.4.1.1, 4.4.1.13). Catalysed by cystathionine gamma-lyase: CEY12_08945; cysteine-S-conjugate beta-lyase: CEY12_01760.
L-Cystine <=> Thiocysteine. L-Cystine + H2O <=> Pyruvate + Ammonia + Thiocysteine (R02408, EC 4.4.1.1, 4.4.1.13). Catalysed by cystathionine gamma-lyase: CEY12_08945; cysteine-S-conjugate beta-lyase: CEY12_01760.
L-Cysteate <=> 3-Sulfopyruvate. L-Cysteate + 2-Oxoglutarate <=> 3-Sulfopyruvate + L-Glutamate (R02433, EC 2.6.1.1). Catalysed by aspartate aminotransferase: CEY12_02095, CEY12_04675, CEY12_10485.
D-Alanine <=> D-Alanyl-D-alanine. ATP + 2 D-Alanine <=> ADP + Orthophosphate + D-Alanyl-D-alanine (R01150, EC 6.3.2.4). Catalysed by D-alanine-D-alanine ligase: CEY12_17920.
Pyruvate <=> Mercaptopyruvate. Mercaptopyruvate + Thioredoxin <=> Hydrogen sulfide + Pyruvate + Thioredoxin disulfide (R03105, EC 2.8.1.2). Catalysed by thiosulfate/3-mercaptopyruvate sulfurtransferase: CEY12_14965.
Pyruvate <=> Acetate. Pyruvate + Ubiquinone + H2O <=> Acetate + Ubiquinol + CO2 (R03145, EC 1.2.5.1). Catalysed by pyruvate dehydrogenase (quinone): CEY12_13600.
3-Sulfinylpyruvate <=> 3-Sulfino-L-alanine. 3-Sulfino-L-alanine + 2-Oxoglutarate <=> 3-Sulfinylpyruvate + L-Glutamate (R02619, EC 2.6.1.1). Catalysed by aspartate aminotransferase: CEY12_02095, CEY12_04675, CEY12_10485.
L-Cysteine + [Enzyme]-cysteine <=> [Enzyme]-S-sulfanylcysteine. [Enzyme]-cysteine + L-Cysteine <=> [Enzyme]-S-sulfanylcysteine + L-Alanine (R07460, EC 2.8.1.7). Catalysed by cysteine desulfurase: CEY12_19985.
Mercaptopyruvate <=> L-Cysteine. L-Cysteine + 2-Oxoglutarate <=> Mercaptopyruvate + Glutamate (R00896, EC 2.6.1.1). Catalysed by aspartate aminotransferase: CEY12_02095, CEY12_04675, CEY12_10485.
Methylglyoxal <=> Hydroxyacetone. Methylglyoxal + NADPH + H+ <=> Hydroxyacetone + NADP+ (R02528, EC 1.1.1.-). Catalysed by NADP-dependent alcohol dehydrogenase: CEY12_00215.
Phosphoenolpyruvate <=> Pyruvate. Nucleoside triphosphate + Pyruvate <=> NDP + Phosphoenolpyruvate (R02320, EC 2.7.1.40). Catalysed by pyruvate kinase: pyk.
Oxaloacetate <=> L-Aspartate. L-Aspartate + H2O + Oxygen <=> Oxaloacetate + Ammonia + Hydrogen peroxide (R00357, EC 1.4.3.16). Catalysed by L-aspartate oxidase: nadB.
Glyoxylate <=> Glycolate. Glycolate + NAD+ <=> Glyoxylate + NADH + H+ (R00717, EC 1.1.1.26). Catalysed by glyoxylate reductase: CEY12_06825.
2-Oxoglutarate <=> Succinyl-CoA. 2-Oxoglutarate + CoA + NAD+ <=> Succinyl-CoA + CO2 + NADH + H+ (R08549, EC 1.2.1.105). Catalysed by 2-oxoglutarate dehydrogenase E1 component: CEY12_05130; dihydrolipoyl dehydrogenase: lpdA; 2-oxoglutarate dehydrogenase E2 component (dihydrolipoamide succinyltransferase): CEY12_05045, CEY12_05125.
D-Glutamate <=> D-Glutamine. D-Glutamine + H2O <=> D-Glutamate + Ammonia (R01579, EC 3.5.1.2). Catalysed by glutaminase: glsA.
2-Hydroxy-2,4-pentadienoate <=> 2-Hydroxy-6-oxonona-2,4-diene-1,9-dioate. 2-Hydroxy-2,4-pentadienoate + Succinate <=> 2-Hydroxy-6-oxonona-2,4-diene-1,9-dioate + H2O (R02603, EC 3.7.1.14). Catalysed by 2-hydroxy-6-oxonona-2,4-dienedioate hydrolase: CEY12_13975.
(S)-3-Hydroxyisobutyrate <=> (S)-Methylmalonate semialdehyde. (S)-3-Hydroxyisobutyrate + NAD+ <=> (S)-Methylmalonate semialdehyde + NADH + H+ (R05066, EC 1.1.1.31). Catalysed by 3-hydroxyisobutyrate dehydrogenase: CEY12_03405, mmsB (CEY12_20410).
(S)-Methylmalonate semialdehyde <=> Propanoyl-CoA. (S)-Methylmalonate semialdehyde + CoA + NAD+ <=> Propanoyl-CoA + CO2 + NADH + H+ (R00935, EC 1.2.1.27). Catalysed by malonate-semialdehyde dehydrogenase (acetylating) / methylmalonate-semialdehyde dehydrogenase: mmsA.
(S)-Methylmalonate semialdehyde <=> Methylmalonate. (S)-Methylmalonate semialdehyde + NAD+ + H2O <=> Methylmalonate + NADH + H+ (R03869, EC 1.2.1.3). Catalysed by aldehyde dehydrogenase (NAD+): CEY12_05095, CEY12_05780, CEY12_08195.
D-Phenylalanine <=> Phenylpyruvate. D-Phenylalanine + H2O + Quinone <=> Phenylpyruvate + Ammonia + Hydroquinone (R01374, EC 1.4.5.1). Catalysed by D-amino-acid dehydrogenase: CEY12_04145.
Phenylpyruvate <=> 2-Hydroxyphenylacetate. Phenylpyruvate + Oxygen <=> 2-Hydroxyphenylacetate + CO2 (R01372, EC 1.13.11.27). Catalysed by 4-hydroxyphenylpyruvate dioxygenase: hppD.
2-Phenylacetamide <=> Phenylacetic acid. 2-Phenylacetamide + H2O <=> Phenylacetic acid + Ammonia (R02540, EC 3.5.1.4). Catalysed by amidase: CEY12_03110.
L-Phenylalanine <=> 2-Phenylacetamide. L-Phenylalanine + Oxygen <=> 2-Phenylacetamide + CO2 (R00698, EC 1.11.1.21). Catalysed by catalase-peroxidase: katG (CEY12_10425).
Mandelonitrile <=> Prunasin. Prunasin + H2O <=> Mandelonitrile + D-Glucose (R02558, EC 3.2.1.21). Catalysed by beta-glucosidase: CEY12_02160, CEY12_06925, CEY12_07505.
Prunasin <=> Amygdalin. Prunasin + D-Glucose <=> Amygdalin + H2O (R02985, EC 3.2.1.21). Catalysed by beta-glucosidase: CEY12_02160, CEY12_06925, CEY12_07505.
Quercetin <=> Isoquercitrin. Isoquercitrin + H2O <=> Quercetin + beta-D-Glucose (R13065, EC 3.2.1.21). Catalysed by beta-glucosidase: CEY12_02160, CEY12_06925, CEY12_07505.
4-Coumaryl alcohol <=> p-Hydroxyphenyl lignin (R04007, EC 1.11.1.21). Catalysed by catalase-peroxidase: katG.
Coniferyl alcohol <=> Guaiacyl lignin (R02596, EC 1.11.1.21). Catalysed by catalase-peroxidase: katG.
Sinapyl alcohol <=> Syringyl lignin (R03919, EC 1.11.1.21). Catalysed by catalase-peroxidase: katG.
Itaconate <=> Itaconyl-CoA. ATP + Itaconate + CoA <=> ADP + Orthophosphate + Itaconyl-CoA (R02404, EC 6.2.1.5). Catalysed by succinyl-CoA synthetase alpha subunit: CEY12_09545; succinyl-CoA synthetase beta subunit: CEY12_10925.
GTP <=> Guanosine 3'-diphosphate 5'-triphosphate. ATP + GTP <=> AMP + Guanosine 3'-diphosphate 5'-triphosphate (R00429, EC 2.7.6.5). Catalysed by GTP diphosphokinase / guanosine-3',5'-bis(diphosphate) 3'-diphosphatase: CEY12_00370.
Guanosine 3'-diphosphate 5'-triphosphate <=> Guanosine 3',5'-bis(diphosphate). Guanosine 3'-diphosphate 5'-triphosphate + H2O <=> Guanosine 3',5'-bis(diphosphate) + Orthophosphate (R03409, EC 3.6.1.11, 3.6.1.40). Catalysed by exopolyphosphatase / guanosine-5'-triphosphate,3'-diphosphate pyrophosphatase: CEY12_09325.
Guanosine 3',5'-bis(diphosphate) <=> GDP. Guanosine 3',5'-bis(diphosphate) + H2O <=> GDP + Diphosphate (R00336, EC 3.1.7.2). Catalysed by GTP diphosphokinase / guanosine-3',5'-bis(diphosphate) 3'-diphosphatase: CEY12_00370.
GDP <=> GTP. GTP + Pyruvate <=> GDP + Phosphoenolpyruvate (R00430, EC 2.7.1.40). Catalysed by pyruvate kinase: pyk.
Guanine <=> GMP. GMP + Diphosphate <=> Guanine + 5-Phospho-alpha-D-ribose 1-diphosphate (R01229, EC 2.4.2.8). Catalysed by hypoxanthine phosphoribosyltransferase: CEY12_19870.
Xanthine <=> Xanthosine 5'-phosphate. Xanthosine 5'-phosphate + Diphosphate <=> Xanthine + 5-Phospho-alpha-D-ribose 1-diphosphate (R02142, EC 2.4.2.8). Catalysed by hypoxanthine phosphoribosyltransferase: CEY12_19870.
Xanthosine 5'-phosphate <=> Xanthosine. Xanthosine 5'-phosphate + H2O <=> Xanthosine + Orthophosphate (R02719, EC 3.1.3.5). Catalysed by 5'-nucleotidase: CEY12_02505, CEY12_18595; 5'/3'-nucleotidase: CEY12_14595.
Xanthosine <=> Xanthine. Xanthosine + Orthophosphate <=> Xanthine + alpha-D-Ribose 1-phosphate (R02297, EC 2.4.2.1). Catalysed by purine-nucleoside phosphorylase: CEY12_11485; purine-nucleoside phosphorylase: deoD.
dGTP <=> dGMP. dGTP + H2O <=> dGMP + Diphosphate (R01855, EC 3.6.1.-). Catalysed by XTP/dITP diphosphohydrolase: rdgB (CEY12_21345).
dGTP <=> Deoxyguanosine. dGTP + H2O <=> Deoxyguanosine + Triphosphate (R01856, EC 3.1.5.1). Catalysed by dGTPase: CEY12_06480.
Deoxyguanosine <=> dGMP. dGMP + H2O <=> Deoxyguanosine + Orthophosphate (R01968, EC 3.1.3.5). Catalysed by 5'-nucleotidase: CEY12_02505, CEY12_18595; 5'/3'-nucleotidase: CEY12_14595.
Deoxyguanosine <=> Guanine. Deoxyguanosine + Orthophosphate <=> Guanine + 2-Deoxy-D-ribose 1-phosphate (R01969, EC 2.4.2.1). Catalysed by purine-nucleoside phosphorylase: CEY12_11485; purine-nucleoside phosphorylase: deoD.
Dihydrofolate <=> Folate. Dihydrofolate + NAD+ <=> Folate + NADH + H+ (R02235, EC 1.5.1.3). Catalysed by dihydrofolate reductase: CEY12_07920, CEY12_17885.
Folate <=> Tetrahydrofolate. Tetrahydrofolate + 2 NAD+ <=> Folate + 2 NADH + 2 H+ (R00937, EC 1.5.1.3). Catalysed by dihydrofolate reductase: CEY12_07920, CEY12_17885.
Folinic acid <=> 5,10-Methenyltetrahydrofolate. ATP + Folinic acid + H+ <=> ADP + Orthophosphate + 5,10-Methenyltetrahydrofolate (R02301, EC 6.3.3.2). Catalysed by 5-formyltetrahydrofolate cyclo-ligase: CEY12_16480.
Tetrahydrofolate <=> 10-Formyltetrahydrofolate. L-Methionyl-tRNA + 10-Formyltetrahydrofolate <=> Tetrahydrofolate + N-Formylmethionyl-tRNA (R03940, EC 2.1.2.9). Catalysed by methionyl-tRNA formyltransferase: CEY12_10580.
Tetrahydrofolate <=> 5,10-Methenyltetrahydrofolate. 5'-Phosphoribosylglycinamide + 5,10-Methenyltetrahydrofolate + H2O <=> 5'-Phosphoribosyl-N-formylglycinamide + Tetrahydrofolate (R04326, EC 2.1.2.2). Catalysed by phosphoribosylglycinamide formyltransferase 1: purN.
Folate <=> Tetrahydrofolate. Tetrahydrofolate + 2 NADP+ <=> Folate + 2 NADPH + 2 H+ (R00940, EC 1.5.1.3). Catalysed by dihydrofolate reductase: CEY12_07920, CEY12_17885.
Dihydrofolate <=> Folate. Dihydrofolate + NADP+ <=> Folate + NADPH + H+ (R02236, EC 1.5.1.3). Catalysed by dihydrofolate reductase: CEY12_07920, CEY12_17885.
Thiosulfate <=> Sulfite. Thiosulfate + Cyanide ion <=> Sulfite + Thiocyanate (R01931, EC 2.8.1.1). Catalysed by thiosulfate/3-mercaptopyruvate sulfurtransferase: CEY12_14965; thiosulfate sulfurtransferase: CEY12_03305, CEY12_13630, CEY12_20255.
Adenosine <=> Adenine. Adenosine + Orthophosphate <=> Adenine + alpha-D-Ribose 1-phosphate (R01561, EC 2.4.2.1). Catalysed by purine-nucleoside phosphorylase: CEY12_11485; purine-nucleoside phosphorylase: deoD.
AMP <=> Adenine. AMP + Diphosphate <=> Adenine + 5-Phospho-alpha-D-ribose 1-diphosphate (R00190, EC 2.4.2.7). Catalysed by adenine phosphoribosyltransferase: CEY12_15220.
3',5'-Cyclic AMP <=> AMP. 3',5'-Cyclic AMP + H2O <=> AMP (R00191, EC 3.1.4.53). Catalysed by 3',5'-cyclic-AMP phosphodiesterase: CEY12_19605.
dATP <=> dADP. dATP + Pyruvate <=> dADP + Phosphoenolpyruvate (R01138, EC 2.7.1.40). Catalysed by pyruvate kinase: pyk.
dADP <=> dAMP. ATP + dAMP <=> ADP + dADP (R01547, EC 2.7.4.3). Catalysed by adenylate kinase: CEY12_19865.
dAMP <=> Deoxyadenosine. dAMP + H2O <=> Deoxyadenosine + Orthophosphate (R02088, EC 3.1.3.5). Catalysed by 5'-nucleotidase: CEY12_02505, CEY12_18595; 5'/3'-nucleotidase: CEY12_14595.
Deoxyadenosine <=> Deoxyinosine. Deoxyadenosine + H2O <=> Deoxyinosine + Ammonia (R02556, EC 3.5.4.4). Catalysed by adenosine deaminase CECR1: CEY12_07150.
Deoxyadenosine <=> Adenine. Deoxyadenosine + Orthophosphate <=> Adenine + 2-Deoxy-D-ribose 1-phosphate (R02557, EC 2.4.2.1). Catalysed by purine-nucleoside phosphorylase: CEY12_11485; purine-nucleoside phosphorylase: deoD.
dAMP <=> Deoxyadenosine. ATP + Deoxyadenosine <=> ADP + dAMP (R02089, EC 2.7.1.76). Catalysed by deoxyadenosine/deoxycytidine kinase: CEY12_06965.
L-Methionine <=> Methanethiol. L-Methionine + H2O <=> Methanethiol + Ammonia + 2-Oxobutanoate (R00654, EC 4.4.1.11). Catalysed by methionine-gamma-lyase: CEY12_21255.
L-Methionine <=> L-Methionine S-oxide. L-Methionine + Thioredoxin disulfide + H2O <=> L-Methionine S-oxide + Thioredoxin (R02025, EC 1.8.4.14). Catalysed by L-methionine (R)-S-oxide reductase: CEY12_20820.
Cob(I)yrinate a,c diamide <=> Adenosyl cobyrinate a,c diamide. Cob(I)yrinate a,c diamide + ATP <=> Adenosyl cobyrinate a,c diamide + Triphosphate (R05220, EC 2.5.1.17). Catalysed by cob(I)alamin adenosyltransferase: CEY12_09450.
1-(5'-Phosphoribosyl)-5-amino-4-imidazolecarboxamide <=> 5-Amino-4-imidazolecarboxyamide. 1-(5'-Phosphoribosyl)-5-amino-4-imidazolecarboxamide + Diphosphate <=> 5-Amino-4-imidazolecarboxyamide + 5-Phospho-alpha-D-ribose 1-diphosphate (R04378, EC 2.4.2.7). Catalysed by adenine phosphoribosyltransferase: CEY12_15220.
Hypoxanthine <=> Adenine. Adenine + H2O <=> Hypoxanthine + Ammonia (R01244, EC 3.5.4.2). Catalysed by adenine deaminase: ade (CEY12_07195).
Hypoxanthine <=> Deoxyinosine. Deoxyinosine + Orthophosphate <=> Hypoxanthine + 2-Deoxy-D-ribose 1-phosphate (R02748, EC 2.4.2.1). Catalysed by purine-nucleoside phosphorylase: CEY12_11485; purine-nucleoside phosphorylase: deoD.
IMP <=> Hypoxanthine. IMP + Diphosphate <=> Hypoxanthine + 5-Phospho-alpha-D-ribose 1-diphosphate (R01132, EC 2.4.2.8). Catalysed by hypoxanthine phosphoribosyltransferase: CEY12_19870.
IMP <=> GMP. IMP + Ammonia + NADP+ <=> GMP + NADPH + H+ (R01134, EC 1.7.1.7). Catalysed by GMP reductase: CEY12_14570.
Dimethylallyl diphosphate <=> tRNA containing 6-isopentenyladenosine. Dimethylallyl diphosphate + tRNA adenine <=> Diphosphate + tRNA containing 6-isopentenyladenosine (R01122, EC 2.5.1.75). Catalysed by tRNA dimethylallyltransferase: CEY12_10695.
3-Methyl-2-oxobutanoic acid <=> [Dihydrolipoyllysine-residue (2-methylpropanoyl)transferase] S-(2-methylpropanoyl)dihydrolipoyllysine. 3-Methyl-2-oxobutanoic acid + Enzyme N6-(lipoyl)lysine <=> [Dihydrolipoyllysine-residue (2-methylpropanoyl)transferase] S-(2-methylpropanoyl)dihydrolipoyllysine + CO2 (R01701, EC 1.2.4.4). Catalysed by 2-oxoisovalerate dehydrogenase E1 component: CEY12_21270.
2-Oxobutanoate <=> 2-(alpha-Hydroxypropyl)thiamine diphosphate. 2-Oxobutanoate + Thiamin diphosphate <=> 2-(alpha-Hydroxypropyl)thiamine diphosphate + CO2 (R10996, EC 1.2.4.4). Catalysed by 2-oxoisovalerate dehydrogenase E1 component: CEY12_21270.
2-(alpha-Hydroxypropyl)thiamine diphosphate <=> Enzyme N6-(S-propyldihydrolipoyl)lysine. 2-(alpha-Hydroxypropyl)thiamine diphosphate + Enzyme N6-(lipoyl)lysine <=> Enzyme N6-(S-propyldihydrolipoyl)lysine + Thiamin diphosphate (R10997, EC 1.2.4.4). Catalysed by 2-oxoisovalerate dehydrogenase E1 component: CEY12_21270.
(S)-3-Methyl-2-oxopentanoic acid <=> [Dihydrolipoyllysine-residue (2-methylpropanoyl)transferase] S-(2-methylbutanoyl)dihydrolipoyllysine. (S)-3-Methyl-2-oxopentanoic acid + Enzyme N6-(lipoyl)lysine <=> [Dihydrolipoyllysine-residue (2-methylpropanoyl)transferase] S-(2-methylbutanoyl)dihydrolipoyllysine + CO2 (R04225, EC 1.2.4.4). Catalysed by 2-oxoisovalerate dehydrogenase E1 component: CEY12_21270.
D-Fructose <=> D-Fructose 6-phosphate. ATP + D-Fructose <=> ADP + D-Fructose 6-phosphate (R00760, EC 2.7.1.4). Catalysed by fructokinase: CEY12_02280.
D-Fructose 1-phosphate <=> Glycerone phosphate. D-Fructose 1-phosphate <=> Glycerone phosphate + D-Glyceraldehyde (R02568, EC 4.1.2.13). Catalysed by fructose-bisphosphate aldolase, class II: fbaA.
beta-D-Glucose <=> beta-D-Glucose 6-phosphate. ATP + beta-D-Glucose <=> ADP + beta-D-Glucose 6-phosphate (R01600, EC 2.7.1.2). Catalysed by glucokinase: CEY12_20915; glucokinase: CEY12_13880, CEY12_15670.
alpha-D-Glucose <=> Dextrin. Dextrin + H2O <=> D-Glucose + Dextrin (R01791, EC 3.2.1.3). Catalysed by glucan 1,4-alpha-glucosidase: CEY12_00090, CEY12_15655.
CTP <=> CMP. CTP + H2O <=> CMP + Diphosphate (R00515, EC 3.6.1.-). Catalysed by nucleoside triphosphate pyrophosphatase: maf (CEY12_14465).
CMP <=> Cytidine. CMP + H2O <=> Cytidine + Orthophosphate (R00511, EC 3.1.3.5). Catalysed by 5'-nucleotidase: CEY12_02505, CEY12_18595; 5'/3'-nucleotidase: CEY12_14595.
Cytidine <=> Uridine. Cytidine + H2O <=> Uridine + Ammonia (R01878, EC 3.5.4.5). Catalysed by cytidine deaminase: CEY12_08900, CEY12_11590.
CMP <=> Cytidine. ATP + Cytidine <=> ADP + CMP (R00513, EC 2.7.1.48). Catalysed by uridine kinase: CEY12_04960.
CMP <=> Cytidine. UTP + Cytidine <=> UDP + CMP (R00516). Catalysed by uridine kinase: CEY12_04960.
CMP <=> Cytidine. GTP + Cytidine <=> GDP + CMP (R00517, EC 2.7.1.48). Catalysed by uridine kinase: CEY12_04960.
CMP <=> Cytidine. dATP + Cytidine <=> dADP + CMP (R01548). Catalysed by uridine kinase: CEY12_04960.
CMP <=> Cytidine. dGTP + Cytidine <=> dGDP + CMP (R02091). Catalysed by uridine kinase: CEY12_04960.
CMP <=> Cytidine. dCTP + Cytidine <=> dCDP + CMP (R02371). Catalysed by uridine kinase: CEY12_04960.
CMP <=> Cytidine. dUTP + Cytidine <=> dUDP + CMP (R02372). Catalysed by uridine kinase: CEY12_04960.
CDP <=> CMP. ATP + CMP <=> ADP + CDP (R00512, EC 2.7.4.25). Catalysed by CMP/dCMP kinase: CEY12_02715.
dUMP <=> dCMP. dCMP + H2O <=> dUMP + Ammonia (R01663, EC 3.5.4.12). Catalysed by dCMP deaminase: CEY12_13005.
L-Serine <=> Dehydroalanine. L-Serine <=> Dehydroalanine + H2O (R00590, EC 4.3.1.17). Catalysed by L-serine dehydratase: CEY12_20940.
L-Serine <=> L-Cysteine. L-Serine + Hydrogen sulfide <=> L-Cysteine + H2O (R00891, EC 4.2.1.22). Catalysed by cystathionine beta-synthase: CEY12_04595, CEY12_08710.
L-Serine <=> 5,10-Methylenetetrahydromethanopterin. L-Serine + 5,6,7,8-Tetrahydromethanopterin <=> 5,10-Methylenetetrahydromethanopterin + Glycine + H2O (R09099, EC 2.1.2.1). Catalysed by glycine hydroxymethyltransferase: glyA.
N-Acetyl-D-glucosamine <=> N-Acetyl-alpha-D-glucosamine 1-phosphate. N-Acetyl-D-glucosamine + ATP <=> N-Acetyl-alpha-D-glucosamine 1-phosphate + ADP (R08968, EC 2.7.1.162, 2.7.1.-). Catalysed by N-acetylmuramate 1-kinase: CEY12_15875.
Chitobiose <=> N-Acetyl-D-glucosamine. Chitobiose + H2O <=> 2 N-Acetyl-D-glucosamine (R00022, EC 3.2.1.52). Catalysed by beta-N-acetylhexosaminidase: CEY12_17220; hexosaminidase: CEY12_21540.
Uroporphyrinogen I <=> Coproporphyrinogen I. Uroporphyrinogen I <=> Coproporphyrinogen I + 4 CO2 (R04972, EC 4.1.1.37). Catalysed by uroporphyrinogen decarboxylase: hemE.
Protoporphyrin <=> Magnesium protoporphyrin. ATP + Protoporphyrin + Magnesium cation + H2O <=> ADP + Orthophosphate + Magnesium protoporphyrin + 2 H+ (R03877, EC 6.6.1.1). Catalysed by magnesium chelatase subunit I: CEY12_17720.
Hydroxyproline <=> L-1-Pyrroline-3-hydroxy-5-carboxylate. Hydroxyproline + NAD+ <=> L-1-Pyrroline-3-hydroxy-5-carboxylate + NADH + H+ (R03291, EC 1.5.1.2). Catalysed by pyrroline-5-carboxylate reductase: CEY12_10500.
Hydroxyproline <=> L-1-Pyrroline-3-hydroxy-5-carboxylate. Hydroxyproline + NADP+ <=> L-1-Pyrroline-3-hydroxy-5-carboxylate + NADPH + H+ (R03293, EC 1.5.1.2). Catalysed by pyrroline-5-carboxylate reductase: CEY12_10500.
alpha-D-Ribose 1-phosphate <=> D-Ribose 5-phosphate (R01057, EC 5.4.2.2). Catalysed by phosphoglucomutase: CEY12_04685.
UMP <=> UTP. UTP + H2O <=> UMP + Diphosphate (R00662, EC 3.6.1.-). Catalysed by nucleoside triphosphate pyrophosphatase: maf.
UMP <=> Uridine. UMP + H2O <=> Uridine + Orthophosphate (R00963, EC 3.1.3.5). Catalysed by 5'-nucleotidase: CEY12_02505, CEY12_18595; 5'/3'-nucleotidase: CEY12_14595.
UMP <=> Uracil. UMP + Diphosphate <=> Uracil + 5-Phospho-alpha-D-ribose 1-diphosphate (R00966, EC 2.4.2.9). Catalysed by uracil phosphoribosyltransferase: CEY12_10405.
UMP <=> Uridine. UTP + Uridine <=> UDP + UMP (R00967). Catalysed by uridine kinase: CEY12_04960.
UMP <=> Uridine. GTP + Uridine <=> GDP + UMP (R00968, EC 2.7.1.48). Catalysed by uridine kinase: CEY12_04960.
UMP <=> Uridine. ITP + Uridine <=> IDP + UMP (R00970). Catalysed by uridine kinase: CEY12_04960.
UMP <=> Uridine. dGTP + Uridine <=> dGDP + UMP (R01880). Catalysed by uridine kinase: CEY12_04960.
UMP <=> Uridine. dTTP + Uridine <=> dTDP + UMP (R02097). Catalysed by uridine kinase: CEY12_04960.
UMP <=> Uridine. dCTP + Uridine <=> dCDP + UMP (R02327). Catalysed by uridine kinase: CEY12_04960.
UMP <=> Uridine. dUTP + Uridine <=> dUDP + UMP (R02332). Catalysed by uridine kinase: CEY12_04960.
Thiamin diphosphate <=> Thiamin monophosphate. Thiamin diphosphate + H2O <=> Thiamin monophosphate + Orthophosphate (R00615, EC 3.6.1.-). Catalysed by ribosome biogenesis GTPase / thiamine phosphate phosphatase: rsgA.
Thiamin diphosphate <=> Thiamin triphosphate. Thiamin diphosphate + ADP <=> Thiamin triphosphate + AMP (R11319, EC 2.7.4.3). Catalysed by adenylate kinase: CEY12_19865.
1-Phosphatidyl-D-myo-inositol <=> Inositol 1-phosphate. 1-Phosphatidyl-D-myo-inositol + H2O <=> Inositol 1-phosphate + 1,2-Diacyl-sn-glycerol (R03332, EC 3.1.4.3, 4.6.1.13). Catalysed by phospholipase C: CEY12_12565; 1-phosphatidylinositol phosphodiesterase: CEY12_12525.
Menaquinone <=> Menaquinol. Menaquinone + H+ + NADH <=> Menaquinol + NAD+ (R02964, EC 1.6.5.2). Catalysed by NAD(P)H dehydrogenase (quinone): CEY12_07965, CEY12_10105; NAD(P)H dehydrogenase (quinone): CEY12_10050.
2-Polyprenyl-6-methoxy-1,4-benzoquinone <=> 2-Polyprenyl-3-methyl-6-methoxy-1,4-benzoquinone. 2-Polyprenyl-6-methoxy-1,4-benzoquinone + S-Adenosyl-L-methionine <=> 2-Polyprenyl-3-methyl-6-methoxy-1,4-benzoquinone + S-Adenosyl-L-homocysteine (R08774). Catalysed by demethylmenaquinone methyltransferase / 2-methoxy-6-polyprenyl-1,4-benzoquinol methylase: CEY12_21990.
Links Ubiquinol and Ubiquinone. 2 Ubiquinol + Oxygen + 4 H+ <=> 2 Ubiquinone + 2 H2O + 4 H+ (R11325, EC 7.1.1.7). Catalysed by cytochrome bd ubiquinol oxidase subunit I: CEY12_21910; cytochrome bd ubiquinol oxidase subunit II: CEY12_21905.
meso-2,6-Diaminoheptanedioate <=> UDP-N-acetylmuramoyl-L-alanyl-gamma-D-glutamyl-meso-2,6-diaminopimelate. ATP + UDP-N-acetylmuramoyl-L-alanyl-D-glutamate + meso-2,6-Diaminoheptanedioate <=> ADP + Orthophosphate + UDP-N-acetylmuramoyl-L-alanyl-gamma-D-glutamyl-meso-2,6-diaminopimelate (R02788, EC 6.3.2.13). Catalysed by UDP-N-acetylmuramoyl-L-alanyl-D-glutamate--2,6-diaminopimelate ligase: CEY12_14000.
UDP-N-acetylmuramoyl-L-alanyl-gamma-D-glutamyl-meso-2,6-diaminopimelate <=> UDP-N-acetylmuramoyl-L-alanyl-D-glutamyl-6-carboxy-L-lysyl-D-alanyl-D-alanine. ATP + UDP-N-acetylmuramoyl-L-alanyl-gamma-D-glutamyl-meso-2,6-diaminopimelate + D-Alanyl-D-alanine <=> ADP + Orthophosphate + UDP-N-acetylmuramoyl-L-alanyl-D-glutamyl-6-carboxy-L-lysyl-D-alanyl-D-alanine (R04617, EC 6.3.2.10). Catalysed by Alr-MurF fusion protein: CEY12_14540; UDP-N-acetylmuramoyl-tripeptide--D-alanyl-D-alanine ligase: CEY12_08225.
UDP-N-acetylmuramoyl-L-alanyl-D-glutamyl-6-carboxy-L-lysyl-D-alanyl-D-alanine <=> Undecaprenyl-diphospho-N-acetylmuramoyl-L-alanyl-D-glutamyl-meso-2,6-diaminopimeloyl-D-alanyl-D-alanine. UDP-N-acetylmuramoyl-L-alanyl-D-glutamyl-6-carboxy-L-lysyl-D-alanyl-D-alanine + di-trans,poly-cis-Undecaprenyl phosphate <=> UMP + Undecaprenyl-diphospho-N-acetylmuramoyl-L-alanyl-D-glutamyl-meso-2,6-diaminopimeloyl-D-alanyl-D-alanine (R05630, EC 2.7.8.13). Catalysed by phospho-N-acetylmuramoyl-pentapeptide-transferase: CEY12_14010.
Undecaprenyl-diphospho-N-acetylmuramoyl-L-alanyl-D-glutamyl-meso-2,6-diaminopimeloyl-D-alanyl-D-alanine <=> Undecaprenyl-diphospho-N-acetylmuramoyl-(N-acetylglucosamine)-L-alanyl-D-glutamyl-meso-2,6-diaminopimeloyl-D-alanyl-D-alanine. Undecaprenyl-diphospho-N-acetylmuramoyl-L-alanyl-D-glutamyl-meso-2,6-diaminopimeloyl-D-alanyl-D-alanine + UDP-N-acetyl-alpha-D-glucosamine <=> Undecaprenyl-diphospho-N-acetylmuramoyl-(N-acetylglucosamine)-L-alanyl-D-glutamyl-meso-2,6-diaminopimeloyl-D-alanyl-D-alanine + UDP (R05032, EC 2.4.1.227). Catalysed by UDP-N-acetylglucosamine--N-acetylmuramyl-(pentapeptide) pyrophosphoryl-undecaprenol N-acetylglucosamine transferase: murG (CEY12_14025).
alpha,alpha-Trehalose <=> D-Glucose. alpha,alpha-Trehalose + H2O <=> 2 D-Glucose (R00010, EC 3.2.1.28). Catalysed by alpha,alpha-trehalase: CEY12_10655.
Cellobiose <=> D-Glucose. Cellobiose + H2O <=> 2 D-Glucose (R00306, EC 3.2.1.21). Catalysed by beta-glucosidase: CEY12_02160, CEY12_06925, CEY12_07505.
Cellulose <=> Cellodextrin. Cellulose + H2O <=> Cellulose + Cellodextrin (R11307, EC 3.2.1.4). Catalysed by endoglucanase: CEY12_06845.
Cellodextrin <=> Cellobiose. Cellodextrin + (n-2) H2O <=> (n-2) D-Glucose + Cellobiose (R02887, EC 3.2.1.21). Catalysed by beta-glucosidase: CEY12_02160, CEY12_06925, CEY12_07505.
Cellodextrin <=> Cellobiose (R11308, EC 3.2.1.4). Catalysed by endoglucanase: CEY12_06845.
beta-D-Glucoside <=> D-Glucose. beta-D-Glucoside + H2O <=> D-Glucose + ROH (R03527, EC 3.2.1.21). Catalysed by beta-glucosidase: CEY12_02160, CEY12_06925, CEY12_07505.
D-Glucuronolactone <=> D-Glucarate. D-Glucuronolactone + NAD+ + 2 H2O <=> D-Glucarate + NADH + H+ (R02957, EC 1.2.1.3). Catalysed by aldehyde dehydrogenase (NAD+): CEY12_05095, CEY12_05780, CEY12_08195.
O-Succinyl-L-homoserine <=> L-Homocysteine. O-Succinyl-L-homoserine + Hydrogen sulfide <=> L-Homocysteine + Succinate (R01288, EC 2.5.1.-). Catalysed by O-succinylhomoserine sulfhydrylase: CEY12_17055.
Indole-3-acetaldehyde <=> Indole-3-acetate. Indole-3-acetaldehyde + NAD+ + H2O <=> Indole-3-acetate + NADH + H+ (R02678, EC 1.2.1.3). Catalysed by aldehyde dehydrogenase (NAD+): CEY12_05095, CEY12_05780, CEY12_08195.
(Indol-3-yl)acetamide <=> Indole-3-acetate. (Indol-3-yl)acetamide + H2O <=> Indole-3-acetate + Ammonia (R03096, EC 3.5.1.4). Catalysed by amidase: CEY12_03110.
Phenylacetyl-CoA <=> Phenylacetic acid. Phenylacetyl-CoA + H2O <=> Phenylacetic acid + CoA (R09840, EC 3.1.2.-). Catalysed by acyl-CoA thioesterase: CEY12_17430.
3-Hydroxyanthranilate <=> Cinnavalininate. 2 3-Hydroxyanthranilate + 4 Oxygen <=> Cinnavalininate + 2 Superoxide + 2 Hydrogen peroxide + 2 H+ (R02670, EC 1.11.1.21, 1.11.1.6). Catalysed by catalase: CEY12_12995; catalase-peroxidase: katG.
Nicotinate D-ribonucleotide <=> Nicotinate. Nicotinate D-ribonucleotide + Diphosphate + ADP + Orthophosphate <=> Nicotinate + 5-Phospho-alpha-D-ribose 1-diphosphate + ATP + H2O + H+ (R01724, EC 6.3.4.21). Catalysed by nicotinate phosphoribosyltransferase: pncB (CEY12_16575).
Nicotinate <=> Nicotinamide. Nicotinamide + H2O <=> Nicotinate + Ammonia (R01268, EC 3.5.1.19). Catalysed by nicotinamidase/pyrazinamidase: CEY12_03115.
Nicotinate D-ribonucleotide <=> Nicotinate D-ribonucleoside. Nicotinate D-ribonucleotide + H2O <=> Nicotinate D-ribonucleoside + Orthophosphate (R03346, EC 3.1.3.5). Catalysed by 5'-nucleotidase: CEY12_02505, CEY12_18595; 5'/3'-nucleotidase: CEY12_14595.
Nicotinate D-ribonucleoside <=> Nicotinate. Nicotinate D-ribonucleoside + Orthophosphate <=> Nicotinate + alpha-D-Ribose 1-phosphate + H+ (R02295, EC 2.4.2.1). Catalysed by purine-nucleoside phosphorylase: CEY12_11485; purine-nucleoside phosphorylase: deoD.
